# Valine, leucine and isoleucine degradation - Arthrobacter sp. EM1
KEGG pathway arte00280
Organism: Arthrobacter sp. EM1 (Prokaryotes > Bacteria > Actinomycetota > Arthrobacter)
The steps and any description are KEGG's general ones. This genome's genes are matched to them by orthology.
Only part of this genome's gene assignments is listed here.
Class: Metabolism > Amino acid metabolism

Reactions:
  4-Methyl-2-oxopentanoate + Thiamin diphosphate => 3-Methyl-1-hydroxybutyl-ThPP. 4-Methyl-2-oxopentanoate + Thiamin diphosphate <=> 3-Methyl-1-hydroxybutyl-ThPP + CO2 (R07601, EC 1.2.4.4). Catalysed by 2-oxoisovalerate dehydrogenase E1 component subunit alpha: pdhA (QI450_03985), QI450_10415, pdhA (QI450_13390); 2-oxoisovalerate dehydrogenase E1 component subunit beta: QI450_10420.
  3-Methyl-1-hydroxybutyl-ThPP + Enzyme N6-(lipoyl)lysine <=> [Dihydrolipoyllysine-residue (2-methylpropanoyl)transferase] S-(3-methylbutanoyl)dihydrolipoyllysine + Thiamin diphosphate (R07602, EC 1.2.4.4). Catalysed by 2-oxoisovalerate dehydrogenase E1 component subunit alpha: pdhA, QI450_10415; 2-oxoisovalerate dehydrogenase E1 component subunit beta: QI450_10420.
  [Dihydrolipoyllysine-residue (2-methylpropanoyl)transferase] S-(3-methylbutanoyl)dihydrolipoyllysine => 3-Methylbutanoyl-CoA + Enzyme N6-(dihydrolipoyl)lysine. 3-Methylbutanoyl-CoA + Enzyme N6-(dihydrolipoyl)lysine <=> CoA + [Dihydrolipoyllysine-residue (2-methylpropanoyl)transferase] S-(3-methylbutanoyl)dihydrolipoyllysine (R04097, EC 2.3.1.168). Catalysed by 2-oxoisovalerate dehydrogenase E2 component (dihydrolipoyl transacylase): QI450_15900.
  Enzyme N6-(dihydrolipoyl)lysine => Enzyme N6-(lipoyl)lysine. Enzyme N6-(dihydrolipoyl)lysine + NAD+ <=> Enzyme N6-(lipoyl)lysine + NADH + H+ (R07618, EC 1.8.1.4). Catalysed by dihydrolipoyl dehydrogenase: lpdA (QI450_05175).
  3-Methylcrotonyl-CoA => 3-Methylglutaconyl-CoA. ATP + 3-Methylcrotonyl-CoA + HCO3- <=> ADP + Orthophosphate + 3-Methylglutaconyl-CoA (R04138, EC 6.4.1.4). Catalysed by 3-methylcrotonyl-CoA carboxylase beta subunit: QI450_04015.
  3-Methyl-2-oxobutanoic acid + Thiamin diphosphate => 2-Methyl-1-hydroxypropyl-ThPP. 3-Methyl-2-oxobutanoic acid + Thiamin diphosphate <=> 2-Methyl-1-hydroxypropyl-ThPP + CO2 (R07599, EC 1.2.4.4). Catalysed by 2-oxoisovalerate dehydrogenase E1 component subunit alpha: pdhA, QI450_10415; 2-oxoisovalerate dehydrogenase E1 component subunit beta: QI450_10420.
  2-Methyl-1-hydroxypropyl-ThPP + Enzyme N6-(lipoyl)lysine <=> [Dihydrolipoyllysine-residue (2-methylpropanoyl)transferase] S-(2-methylpropanoyl)dihydrolipoyllysine + Thiamin diphosphate (R07600, EC 1.2.4.4). Catalysed by 2-oxoisovalerate dehydrogenase E1 component subunit alpha: pdhA, QI450_10415; 2-oxoisovalerate dehydrogenase E1 component subunit beta: QI450_10420.
  (S)-3-Methyl-2-oxopentanoic acid + Thiamin diphosphate => 2-Methyl-1-hydroxybutyl-ThPP. (S)-3-Methyl-2-oxopentanoic acid + Thiamin diphosphate <=> 2-Methyl-1-hydroxybutyl-ThPP + CO2 (R07603, EC 1.2.4.4). Catalysed by 2-oxoisovalerate dehydrogenase E1 component subunit alpha: pdhA, QI450_10415; 2-oxoisovalerate dehydrogenase E1 component subunit beta: QI450_10420.
  Enzyme N6-(lipoyl)lysine + 2-Methyl-1-hydroxybutyl-ThPP => [Dihydrolipoyllysine-residue (2-methylpropanoyl)transferase] S-(2-methylbutanoyl)dihydrolipoyllysine + Thiamin diphosphate. 2-Methyl-1-hydroxybutyl-ThPP + Enzyme N6-(lipoyl)lysine <=> [Dihydrolipoyllysine-residue (2-methylpropanoyl)transferase] S-(2-methylbutanoyl)dihydrolipoyllysine + Thiamin diphosphate (R07604, EC 1.2.4.4). Catalysed by 2-oxoisovalerate dehydrogenase E1 component subunit alpha: pdhA, QI450_10415; 2-oxoisovalerate dehydrogenase E1 component subunit beta: QI450_10420.
  [Dihydrolipoyllysine-residue (2-methylpropanoyl)transferase] S-(2-methylbutanoyl)dihydrolipoyllysine => (S)-2-Methylbutanoyl-CoA + Enzyme N6-(dihydrolipoyl)lysine. (S)-2-Methylbutanoyl-CoA + Enzyme N6-(dihydrolipoyl)lysine <=> CoA + [Dihydrolipoyllysine-residue (2-methylpropanoyl)transferase] S-(2-methylbutanoyl)dihydrolipoyllysine (R03174, EC 2.3.1.168). Catalysed by 2-oxoisovalerate dehydrogenase E2 component (dihydrolipoyl transacylase): QI450_15900.
  [Dihydrolipoyllysine-residue (2-methylpropanoyl)transferase] S-(2-methylpropanoyl)dihydrolipoyllysine => 2-Methylpropanoyl-CoA + Enzyme N6-(dihydrolipoyl)lysine. 2-Methylpropanoyl-CoA + Enzyme N6-(dihydrolipoyl)lysine <=> CoA + [Dihydrolipoyllysine-residue (2-methylpropanoyl)transferase] S-(2-methylpropanoyl)dihydrolipoyllysine (R02662, EC 2.3.1.168). Catalysed by 2-oxoisovalerate dehydrogenase E2 component (dihydrolipoyl transacylase): QI450_15900.
  2-Methyl-3-oxopropanoate => Propanoyl-CoA. 2-Methyl-3-oxopropanoate + CoA + NAD+ <=> Propanoyl-CoA + CO2 + NADH + H+ (R00922, EC 1.2.1.27). Catalysed by malonate-semialdehyde dehydrogenase (acetylating) / methylmalonate-semialdehyde dehydrogenase: QI450_03775.
  L-3-Aminoisobutanoate <=> (S)-Methylmalonate semialdehyde. L-3-Aminoisobutanoate + 2-Oxoglutarate <=> (S)-Methylmalonate semialdehyde + L-Glutamate (R04188, EC 2.6.1.22). Catalysed by 4-aminobutyrate aminotransferase / (S)-3-amino-2-methylpropionate transaminase / 5-aminovalerate transaminase: gabT (QI450_13130).
